Pathway: Biosynthesis of secondary metabolites - Pseudomonas thivervalensis
KEGG pathway pthv01110
Organism: Pseudomonas thivervalensis (Prokaryotes > Bacteria > other Gammaproteobacteria > Pseudomonas)
Projected from a reference pathway through KEGG orthologs, so not all of it need apply to this organism.
Only part of this genome's gene assignments is listed here.
Class: Pathway map

Histidine biosynthesis, PRPP => histidine (module M00026, complete in this genome):
1) 5-Phospho-alpha-D-ribose 1-diphosphate <=> 1-(5-Phospho-D-ribosyl)-ATP. 1-(5-Phospho-D-ribosyl)-ATP + Diphosphate <=> ATP + 5-Phospho-alpha-D-ribose 1-diphosphate (R01071, EC 2.4.2.17). Catalysed by ATP phosphoribosyltransferase: CE140_15095.
2) 1-(5-Phospho-D-ribosyl)-ATP <=> Phosphoribosyl-AMP. 1-(5-Phospho-D-ribosyl)-ATP + H2O <=> Phosphoribosyl-AMP + Diphosphate (R04035, EC 3.6.1.31). Catalysed by phosphoribosyl-ATP pyrophosphohydrolase: CE140_17640.
3) Phosphoribosyl-AMP <=> 5-(5-Phospho-D-ribosylaminoformimino)-1-(5-phosphoribosyl)-imidazole-4-carboxamide. Reaction R04037.
4) 5-(5-Phospho-D-ribosylaminoformimino)-1-(5-phosphoribosyl)-imidazole-4-carboxamide <=> N-(5'-Phospho-D-1'-ribulosylformimino)-5-amino-1-(5''-phospho-D-ribosyl)-4-imidazolecarboxamide. Reaction R04640.
5) N-(5'-Phospho-D-1'-ribulosylformimino)-5-amino-1-(5''-phospho-D-ribosyl)-4-imidazolecarboxamide <=> D-erythro-1-(Imidazol-4-yl)glycerol 3-phosphate. N-(5'-Phospho-D-1'-ribulosylformimino)-5-amino-1-(5''-phospho-D-ribosyl)-4-imidazolecarboxamide + L-Glutamine <=> D-erythro-1-(Imidazol-4-yl)glycerol 3-phosphate + 1-(5'-Phosphoribosyl)-5-amino-4-imidazolecarboxamide + L-Glutamate (R04558, EC 4.3.2.10). Catalysed by imidazole glycerol-phosphate synthase subunit HisH: hisH (CE140_11520), hisH (CE140_17930).
6) D-erythro-1-(Imidazol-4-yl)glycerol 3-phosphate <=> 3-(Imidazol-4-yl)-2-oxopropyl phosphate. Reaction R03457.
7) 3-(Imidazol-4-yl)-2-oxopropyl phosphate <=> L-Histidinol phosphate. Reaction R03243.
8) L-Histidinol phosphate <=> L-Histidinol. Reaction R03013.
9) L-Histidinol <=> L-Histidinal. L-Histidinol + NAD+ <=> L-Histidinal + NADH + H+ (R03012, EC 1.1.1.23). Catalysed by histidinol dehydrogenase: hisD (CE140_15090).
10) L-Histidinal <=> L-Histidine. L-Histidinal + H2O + NAD+ <=> L-Histidine + NADH + H+ (R01163, EC 1.1.1.23). Catalysed by histidinol dehydrogenase: hisD.

Leucine biosynthesis, 2-oxoisovalerate => 2-oxoisocaproate (module M00432, complete in this genome):
1) 3-Methyl-2-oxobutanoic acid + Acetyl-CoA <=> alpha-Isopropylmalate. alpha-Isopropylmalate + CoA <=> Acetyl-CoA + 3-Methyl-2-oxobutanoic acid + H2O (R01213, EC 2.3.3.13). Catalysed by 2-isopropylmalate synthase: leuA (CE140_14665).
2) alpha-Isopropylmalate <=> (2R,3S)-3-Isopropylmalate. alpha-Isopropylmalate <=> 2-Isopropylmaleate + H2O (R03968, EC 4.2.1.33). Catalysed by 3-isopropylmalate/(R)-2-methylmalate dehydratase large subunit: leuC (CE140_00395); 3-isopropylmalate/(R)-2-methylmalate dehydratase small subunit: leuD (CE140_00400). Then: (2R,3S)-3-Isopropylmalate <=> 2-Isopropylmaleate + H2O (R04001, EC 4.2.1.33). Catalysed by 3-isopropylmalate/(R)-2-methylmalate dehydratase large subunit: leuC; 3-isopropylmalate/(R)-2-methylmalate dehydratase small subunit: leuD.
3) (2R,3S)-3-Isopropylmalate => 4-Methyl-2-oxopentanoate. (2R,3S)-3-Isopropylmalate + NAD+ <=> (2S)-2-Isopropyl-3-oxosuccinate + NADH + H+ (R04426, EC 1.1.1.85). Catalysed by 3-isopropylmalate dehydrogenase: leuB (CE140_00410). Then: 4-Methyl-2-oxopentanoate + CO2 <=> (2S)-2-Isopropyl-3-oxosuccinate (R01652). Non-enzymatic.

Pantothenate biosynthesis, valine/L-aspartate => pantothenate (module M00119, complete in this genome):
1) L-Valine <=> 3-Methyl-2-oxobutanoic acid. L-Valine + 2-Oxoglutarate <=> 3-Methyl-2-oxobutanoic acid + L-Glutamate (R01214, EC 2.6.1.42). Catalysed by branched-chain amino acid aminotransferase: CE140_02040.
2) 3-Methyl-2-oxobutanoic acid <=> 2-Dehydropantoate. 5,10-Methylenetetrahydrofolate + 3-Methyl-2-oxobutanoic acid + H2O <=> Tetrahydrofolate + 2-Dehydropantoate (R01226, EC 2.1.2.11). Catalysed by 3-methyl-2-oxobutanoate hydroxymethyltransferase: panB (CE140_23645).
3) 2-Dehydropantoate <=> (R)-Pantoate. Reaction R02472.
4) New starting compound: L-Aspartate <=> beta-Alanine. Reaction R00489.
5) (R)-Pantoate + beta-Alanine <=> Pantothenate. ATP + (R)-Pantoate + beta-Alanine <=> AMP + Diphosphate + Pantothenate (R02473, EC 6.3.2.1). Catalysed by pantoate--beta-alanine ligase: CE140_23650.

Phenylalanine biosynthesis, chorismate => phenylpyruvate => phenylalanine (module M00024, complete in this genome):
1) Chorismate <=> Prephenate (R01715, EC 5.4.99.5). Catalysed by chorismate mutase: CE140_04380; chorismate mutase / prephenate dehydratase: pheA (CE140_11615).
2) Prephenate <=> Phenylpyruvate. Prephenate <=> Phenylpyruvate + H2O + CO2 (R01373, EC 4.2.1.51). Catalysed by chorismate mutase / prephenate dehydratase: pheA.
3) Phenylpyruvate <=> L-Phenylalanine. Reaction R00694.

Lysine biosynthesis, DAP aminotransferase pathway, aspartate => lysine (module M00527, partly present):
1) L-Aspartate <=> 4-Phospho-L-aspartate. Reaction R00480.
2) 4-Phospho-L-aspartate <=> L-Aspartate 4-semialdehyde. L-Aspartate 4-semialdehyde + Orthophosphate + NADP+ <=> 4-Phospho-L-aspartate + NADPH + H+ (R02291, EC 1.2.1.11). Catalysed by aspartate-semialdehyde dehydrogenase: asd (CE140_00415).
3) L-Aspartate 4-semialdehyde <=> (2S,4S)-4-Hydroxy-2,3,4,5-tetrahydrodipicolinate. L-Aspartate 4-semialdehyde + Pyruvate <=> (2S,4S)-4-Hydroxy-2,3,4,5-tetrahydrodipicolinate + H2O (R10147, EC 4.3.3.7). Catalysed by 4-hydroxy-tetrahydrodipicolinate synthase: CE140_01025.
4) (2S,4S)-4-Hydroxy-2,3,4,5-tetrahydrodipicolinate <=> 2,3,4,5-Tetrahydrodipicolinate. Reaction R04198 or R04199.
5) 2,3,4,5-Tetrahydrodipicolinate <=> LL-2,6-Diaminoheptanedioate. Reaction R07613.
6) LL-2,6-Diaminoheptanedioate <=> meso-2,6-Diaminoheptanedioate (R02735, EC 5.1.1.7). Catalysed by diaminopimelate epimerase: CE140_00235.
7) meso-2,6-Diaminoheptanedioate <=> L-Lysine. meso-2,6-Diaminoheptanedioate <=> L-Lysine + CO2 (R00451, EC 4.1.1.20). Catalysed by diaminopimelate decarboxylase: lysA (CE140_27490).

Threonine biosynthesis, aspartate => homoserine => threonine (module M00018, partly present):
1) L-Aspartate <=> 4-Phospho-L-aspartate. Reaction R00480.
2) 4-Phospho-L-aspartate <=> L-Aspartate 4-semialdehyde. Reaction R02291 (asd), as in step 2 of module M00527.
3) L-Aspartate 4-semialdehyde <=> L-Homoserine. Reaction R01773 or R01775.
4) L-Homoserine <=> O-Phospho-L-homoserine. ATP + L-Homoserine <=> ADP + O-Phospho-L-homoserine (R01771, EC 2.7.1.39). Catalysed by phosphoserine / homoserine phosphotransferase: thrH (CE140_19070).
5) O-Phospho-L-homoserine <=> L-Threonine. O-Phospho-L-homoserine + H2O <=> L-Threonine + Orthophosphate (R01466, EC 4.2.3.1). Catalysed by threonine synthase: thrC (CE140_22950).

Further reactions:
3-Oxo-OPC8-CoA <=> OPC6-CoA. OPC6-CoA + Acetyl-CoA <=> CoA + 3-Oxo-OPC8-CoA (R07891, EC 2.3.1.16). Catalysed by acetyl-CoA acyltransferase: fadA (CE140_10560), CE140_11710.
3-Oxo-OPC6-CoA <=> OPC4-CoA. OPC4-CoA + Acetyl-CoA <=> CoA + 3-Oxo-OPC6-CoA (R07895, EC 2.3.1.16). Catalysed by acetyl-CoA acyltransferase: fadA, CE140_11710.
3-Oxo-OPC4-CoA <=> (+)-7-Isojasmonic acid CoA. (+)-7-Isojasmonic acid CoA + Acetyl-CoA <=> CoA + 3-Oxo-OPC4-CoA (R07899, EC 2.3.1.16). Catalysed by acetyl-CoA acyltransferase: fadA, CE140_11710.
Acetyl-CoA <=> Acetoacetyl-CoA. 2 Acetyl-CoA <=> CoA + Acetoacetyl-CoA (R00238, EC 2.3.1.16, 2.3.1.9). Catalysed by acetyl-CoA C-acetyltransferase: CE140_16260; acetyl-CoA acyltransferase: fadA, CE140_11710.
1,4-Dihydroxy-2-naphthoyl-CoA <=> 1,4-Dihydroxy-2-naphthoate. 1,4-Dihydroxy-2-naphthoyl-CoA + H2O <=> 1,4-Dihydroxy-2-naphthoate + CoA (R07262, EC 3.1.2.28). Catalysed by 1,4-dihydroxy-2-naphthoyl-CoA hydrolase: CE140_19895.
Pyruvate <=> (S)-2-Acetolactate. (S)-2-Acetolactate + CO2 <=> 2 Pyruvate (R00226, EC 2.2.1.6). Catalysed by acetolactate synthase I/II/III large subunit: ilvB (CE140_23535).
2-Oxobutanoate <=> (S)-2-Aceto-2-hydroxybutanoate. Pyruvate + 2-Oxobutanoate <=> (S)-2-Aceto-2-hydroxybutanoate + CO2 (R08648, EC 2.2.1.6). Catalysed by acetolactate synthase I/II/III large subunit: ilvB.
(S)-3-Methyl-2-oxopentanoic acid <=> L-Isoleucine. L-Isoleucine + 2-Oxoglutarate <=> (S)-3-Methyl-2-oxopentanoic acid + L-Glutamate (R02199, EC 2.6.1.42). Catalysed by branched-chain amino acid aminotransferase: CE140_02040.
(S)-4-Amino-5-oxopentanoate <=> 5-Aminolevulinate. 5-Aminolevulinate <=> (S)-4-Amino-5-oxopentanoate (R02272, EC 5.4.3.8). Catalysed by glutamate-1-semialdehyde 2,1-aminomutase: hemL (CE140_24350).
Hydrogen peroxide <=> Oxygen. 2 Hydrogen peroxide <=> Oxygen + 2 H2O (R00009, EC 1.11.1.6). Catalysed by catalase: CE140_09810, CE140_24060.
Glycine <=> L-Serine. 5,10-Methylenetetrahydrofolate + Glycine + H2O <=> Tetrahydrofolate + L-Serine (R00945, EC 2.1.2.1). Catalysed by glycine hydroxymethyltransferase: glyA (CE140_22955), glyA (CE140_24005), glyA (CE140_26095).
Hydroxypyruvate <=> D-Glycerate. D-Glycerate + NAD+ <=> Hydroxypyruvate + NADH + H+ (R01388, EC 1.1.1.81). Catalysed by glyoxylate/hydroxypyruvate reductase: CE140_05070.
Hydroxypyruvate <=> D-Glycerate. D-Glycerate + NADP+ <=> Hydroxypyruvate + NADPH + H+ (R01392, EC 1.1.1.79, 1.1.1.81). Catalysed by glyoxylate/hydroxypyruvate reductase: CE140_05070.
Glycine <=> Ammonia. Glycine + Tetrahydrofolate + NAD+ <=> 5,10-Methylenetetrahydrofolate + Ammonia + CO2 + NADH + H+ (R01221, EC 1.4.1.27). Catalysed by glycine cleavage system P protein (glycine dehydrogenase): gcvP (CE140_21485); dihydrolipoyl dehydrogenase: lpdA (CE140_02045), lpdA (CE140_20005), lpdA (CE140_28310); glycine cleavage system T protein (aminomethyltransferase): gcvT (CE140_21495), gcvT (CE140_27180); glycine cleavage system H protein: gcvH (CE140_21480), gcvH (CE140_27175).
GTP <=> 2,5-Diamino-6-(5-phospho-D-ribosylamino)pyrimidin-4(3H)-one. GTP + 4 H2O <=> Formate + 2,5-Diamino-6-(5-phospho-D-ribosylamino)pyrimidin-4(3H)-one + 2 Orthophosphate (R00425, EC 3.5.4.25). Catalysed by GTP cyclohydrolase II: ribA (CE140_25105).
2,5-Diamino-6-(5-phospho-D-ribosylamino)pyrimidin-4(3H)-one <=> 5-Amino-6-(5'-phosphoribosylamino)uracil. 2,5-Diamino-6-(5-phospho-D-ribosylamino)pyrimidin-4(3H)-one + H2O <=> 5-Amino-6-(5'-phosphoribosylamino)uracil + Ammonia (R03459, EC 3.5.4.26). Catalysed by diaminohydroxyphosphoribosylaminopyrimidine deaminase / 5-amino-6-(5-phosphoribosylamino)uracil reductase: ribD (CE140_25145).
5-Amino-6-(5'-phosphoribosylamino)uracil <=> 5-Amino-6-(5'-phospho-D-ribitylamino)uracil. 5-Amino-6-(5'-phospho-D-ribitylamino)uracil + NADP+ <=> 5-Amino-6-(5'-phosphoribosylamino)uracil + NADPH + H+ (R03458, EC 1.1.1.193). Catalysed by diaminohydroxyphosphoribosylaminopyrimidine deaminase / 5-amino-6-(5-phosphoribosylamino)uracil reductase: ribD.
Chorismate <=> 4-Hydroxybenzoate. 4-Hydroxybenzoate + Pyruvate <=> Chorismate (R01302, EC 4.1.3.40). Catalysed by chorismate lyase: CE140_29285.
D-Mannose 6-phosphate <=> D-Mannose 1-phosphate (R01818, EC 5.4.2.8). Catalysed by phosphomannomutase / phosphoglucomutase: CE140_27700.
D-Glyceraldehyde 3-phosphate + Pyruvate <=> 1-Deoxy-D-xylulose 5-phosphate. Pyruvate + D-Glyceraldehyde 3-phosphate <=> 1-Deoxy-D-xylulose 5-phosphate + CO2 (R05636, EC 2.2.1.7). Catalysed by 1-deoxy-D-xylulose-5-phosphate synthase: CE140_25090.
Uroporphyrinogen III <=> Precorrin 2. 2 S-Adenosyl-L-methionine + Uroporphyrinogen III <=> 2 S-Adenosyl-L-homocysteine + Precorrin 2 (R03194, EC 2.1.1.107). Catalysed by uroporphyrin-III C-methyltransferase / precorrin-2 dehydrogenase / sirohydrochlorin ferrochelatase: cobA (CE140_01340); uroporphyrin-III C-methyltransferase: cobA (CE140_03930), cobA (CE140_10895); uroporphyrin-III C-methyltransferase: CE140_27420.
Precorrin 2 <=> Sirohydrochlorin. Precorrin 2 + NAD+ <=> Sirohydrochlorin + NADH + H+ (R03947, EC 1.3.1.76). Catalysed by uroporphyrin-III C-methyltransferase / precorrin-2 dehydrogenase / sirohydrochlorin ferrochelatase: cobA.
Sirohydrochlorin <=> Siroheme. Siroheme + 2 H+ <=> Fe2+ + Sirohydrochlorin (R02864, EC 4.99.1.4). Catalysed by uroporphyrin-III C-methyltransferase / precorrin-2 dehydrogenase / sirohydrochlorin ferrochelatase: cobA.
Phosphoenolpyruvate + D-Erythrose 4-phosphate <=> 2-Dehydro-3-deoxy-D-arabino-heptonate 7-phosphate. Phosphoenolpyruvate + D-Erythrose 4-phosphate + H2O <=> 2-Dehydro-3-deoxy-D-arabino-heptonate 7-phosphate + Orthophosphate (R01826, EC 2.5.1.54). Catalysed by 3-deoxy-7-phosphoheptulonate synthase: CE140_08750, CE140_11240, CE140_11320.
3-Dehydroquinate <=> 3-Dehydroshikimate. 3-Dehydroquinate <=> 3-Dehydroshikimate + H2O (R03084, EC 4.2.1.10). Catalysed by 3-dehydroquinate dehydratase II: aroQ (CE140_16350), aroQ (CE140_24150).
Phosphoenolpyruvate <=> 3-Phosphonopyruvate (R00661, EC 5.4.2.9). Catalysed by phosphoenolpyruvate phosphomutase: aepX (CE140_12290).
Acetyl-CoA + Oxaloacetate <=> Citrate. Citrate + CoA <=> Acetyl-CoA + H2O + Oxaloacetate (R00351, EC 2.3.3.1, 2.3.3.5). Catalysed by citrate synthase: gltA (CE140_20040); 2-methylcitrate synthase: CE140_19030.
Citrate <=> cis-Aconitate. Citrate <=> cis-Aconitate + H2O (R01325, EC 4.2.1.3). Catalysed by aconitate hydratase 2 / 2-methylisocitrate dehydratase: acnB (CE140_03220); aconitate hydratase A / 2-methylisocitrate dehydratase: acnA (CE140_10625).
cis-Aconitate <=> Isocitrate. Isocitrate <=> cis-Aconitate + H2O (R01900, EC 4.2.1.3). Catalysed by aconitate hydratase 2 / 2-methylisocitrate dehydratase: acnB; aconitate hydratase A / 2-methylisocitrate dehydratase: acnA.
Starch <=> Maltodextrin. Starch + n H2O <=> (n+1) Maltodextrin (R11261, EC 3.2.1.68). Catalysed by isoamylase: glgX (CE140_05630).
1-alpha-D-[(1->4)-alpha-D-Glucosyl](n-1)-alpha-D-glucopyranoside <=> alpha,alpha-Trehalose. 1-alpha-D-[(1->4)-alpha-D-Glucosyl](n-1)-alpha-D-glucopyranoside + H2O <=> alpha,alpha-Trehalose + Maltodextrin (R11256, EC 3.2.1.141). Catalysed by maltooligosyltrehalose trehalohydrolase: treZ (CE140_05610).
L-Serine <=> O-Acetyl-L-serine. L-Serine + Acetyl-CoA <=> O-Acetyl-L-serine + CoA (R00586, EC 2.3.1.30). Catalysed by serine O-acetyltransferase: cysE (CE140_14770).
Ammonia <=> L-Glutamine. ATP + L-Glutamate + Ammonia <=> ADP + Orthophosphate + L-Glutamine (R00253, EC 6.3.1.2). Catalysed by glutamine synthetase: CE140_09715, CE140_12570, CE140_27060, CE140_27070.
L-Glutamine <=> Carbamoyl phosphate. 2 ATP + L-Glutamine + HCO3- + H2O <=> 2 ADP + Orthophosphate + L-Glutamate + Carbamoyl phosphate (R00575, EC 6.3.5.5). Catalysed by carbamoyl-phosphate synthase large subunit: carB (CE140_15610).
N-(L-Arginino)succinate <=> L-Arginine. N-(L-Arginino)succinate <=> Fumarate + L-Arginine (R01086, EC 4.3.2.1). Catalysed by argininosuccinate lyase: argH (CE140_07750), argH (CE140_27435).
1-(2-Carboxyphenylamino)-1-deoxy-D-ribulose 5-phosphate <=> Indoleglycerol phosphate. 1-(2-Carboxyphenylamino)-1-deoxy-D-ribulose 5-phosphate <=> Indoleglycerol phosphate + CO2 + H2O (R03508, EC 4.1.1.48). Catalysed by indole-3-glycerol phosphate synthase: trpC (CE140_25620).
dTDP-glucose <=> dTDP-4-oxo-6-deoxy-D-glucose. dTDP-glucose <=> dTDP-4-oxo-6-deoxy-D-glucose + H2O (R06513, EC 4.2.1.46). Catalysed by dTDP-glucose 4,6-dehydratase: rfbB (CE140_18145).
L-Arogenate <=> L-Phenylalanine. L-Arogenate <=> L-Phenylalanine + H2O + CO2 (R00691, EC 4.2.1.51). Catalysed by chorismate mutase / prephenate dehydratase: pheA.
trans,trans-Farnesyl diphosphate <=> di-trans,poly-cis-Undecaprenyl diphosphate. trans,trans-Farnesyl diphosphate + 8 Isopentenyl diphosphate <=> di-trans,poly-cis-Undecaprenyl diphosphate + 8 Diphosphate (R06447, EC 2.5.1.31). Catalysed by undecaprenyl diphosphate synthase: uppS (CE140_14150).
trans,trans-Farnesyl diphosphate <=> all-trans-Octaprenyl diphosphate. trans,trans-Farnesyl diphosphate + 5 Isopentenyl diphosphate <=> all-trans-Octaprenyl diphosphate + 5 Diphosphate (R09248, EC 2.5.1.90). Catalysed by octaprenyl-diphosphate synthase: CE140_23935.
Acyl-carrier protein + Malonyl-CoA <=> Malonyl-[acyl-carrier protein]. Malonyl-CoA + Acyl-carrier protein <=> CoA + Malonyl-[acyl-carrier protein] (R01626, EC 2.3.1.39). Catalysed by [acyl-carrier-protein] S-malonyltransferase: fabD (CE140_19545).
Acetyl-CoA <=> Malonyl-CoA. ATP + Acetyl-CoA + HCO3- <=> ADP + Orthophosphate + Malonyl-CoA (R00742, EC 6.4.1.2). Catalysed by acetyl-CoA carboxylase, biotin carboxylase subunit: accC (CE140_16360); acetyl-CoA carboxylase biotin carboxyl carrier protein: accB (CE140_16355).
Acetaldehyde <=> Acetate. Acetaldehyde + NAD+ + H2O <=> Acetate + NADH + H+ (R00710, EC 1.2.1.3). Catalysed by aldehyde dehydrogenase (NAD+): CE140_07305.
Propanoyl-CoA + Acetyl-CoA <=> 2-Methylacetoacetyl-CoA. Propanoyl-CoA + Acetyl-CoA <=> CoA + 2-Methylacetoacetyl-CoA (R00927, EC 2.3.1.16). Catalysed by acetyl-CoA acyltransferase: fadA, CE140_11710.
cis-beta-D-Glucosyl-2-hydroxycinnamate <=> cis-2-Hydroxycinnamate. cis-beta-D-Glucosyl-2-hydroxycinnamate + H2O <=> cis-2-Hydroxycinnamate + D-Glucose (R04998, EC 3.2.1.21). Catalysed by beta-glucosidase: CE140_12980.
Acetaldehyde <=> Acetate. Acetaldehyde + NADP+ + H2O <=> Acetate + NADPH + H+ (R00711, EC 1.2.1.-). Catalysed by aldehyde dehydrogenase: CE140_06730.
Malonyl-CoA <=> Dodecanoyl-[acyl-carrier protein]. Malonyl-CoA + Acetyl-CoA <=> Dodecanoyl-[acyl-carrier protein] (R11671). Catalysed by 3-oxoacyl-[acyl-carrier protein] reductase: CE140_06145; [acyl-carrier-protein] S-malonyltransferase: fabD.
4-Hydroxybenzoyl-CoA <=> 4-Hydroxybenzoate. 4-Hydroxybenzoyl-CoA + H2O <=> 4-Hydroxybenzoate + CoA (R01301, EC 3.1.2.23). Catalysed by 4-hydroxybenzoyl-CoA thioesterase: ybgC (CE140_21590).
Pyruvate <=> Phosphoenolpyruvate. ATP + Pyruvate <=> ADP + Phosphoenolpyruvate (R00200, EC 2.7.1.40). Catalysed by pyruvate kinase: pyk (CE140_20110), pyk (CE140_21820).
Pyruvate <=> Acetyl-CoA. Pyruvate + CoA + NAD+ <=> Acetyl-CoA + CO2 + NADH + H+ (R00209, EC 1.2.1.104). Catalysed by dihydrolipoyl dehydrogenase: lpdA.
Sinapyl alcohol <=> Syringyl lignin (R03919, EC 1.11.1.21). Catalysed by catalase-peroxidase: katG (CE140_15960).
Coniferyl alcohol <=> Guaiacyl lignin (R02596, EC 1.11.1.21). Catalysed by catalase-peroxidase: katG.
4-Coumaryl alcohol <=> p-Hydroxyphenyl lignin (R04007, EC 1.11.1.21). Catalysed by catalase-peroxidase: katG.
Menaquinone <=> Menaquinol. Menaquinone + H+ + NADH <=> Menaquinol + NAD+ (R02964, EC 1.6.5.2). Catalysed by NAD(P)H dehydrogenase (quinone): wrbA (CE140_20445).
Phylloquinol <=> Phylloquinone. Phylloquinone + NADH + H+ <=> Phylloquinol + NAD+ (R03816, EC 1.6.5.2). Catalysed by NAD(P)H dehydrogenase (quinone): wrbA.
2-Oxoglutarate <=> Succinyl-CoA. 2-Oxoglutarate + CoA + NAD+ <=> Succinyl-CoA + CO2 + NADH + H+ (R08549, EC 1.2.1.105). Catalysed by dihydrolipoyl dehydrogenase: lpdA; 2-oxoglutarate dehydrogenase E2 component (dihydrolipoamide succinyltransferase): CE140_20010.
L-Glutamate <=> N-Acetyl-L-glutamate. Acetyl-CoA + L-Glutamate <=> CoA + N-Acetyl-L-glutamate (R00259, EC 2.3.1.1). Catalysed by amino-acid N-acetyltransferase: argA (CE140_27130).
N-Acetyl-L-glutamate <=> N-Acetyl-L-glutamate 5-phosphate. ATP + N-Acetyl-L-glutamate <=> ADP + N-Acetyl-L-glutamate 5-phosphate (R02649, EC 2.7.2.8). Catalysed by acetylglutamate kinase: argB (CE140_27705).
3-Phospho-D-glycerate <=> 3-Phospho-D-glyceroyl phosphate. ATP + 3-Phospho-D-glycerate <=> ADP + 3-Phospho-D-glyceroyl phosphate (R01512, EC 2.7.2.3). Catalysed by phosphoglycerate kinase: pgk (CE140_26355).
Glycine <=> Hydrogen cyanide. Glycine + 2 Acceptor <=> Hydrogen cyanide + CO2 + 2 Reduced acceptor (R05704, EC 1.4.99.5). Catalysed by hydrogen cyanide synthase HcnC: CE140_02195.
L-Serine <=> O-Phospho-L-serine. O-Phospho-L-serine + H2O <=> L-Serine + Orthophosphate (R00582, EC 3.1.3.3). Catalysed by phosphoserine phosphatase: serB (CE140_16950); phosphoserine / homoserine phosphotransferase: thrH.
L-Cystathionine <=> L-Cysteine. L-Cystathionine + H2O <=> L-Cysteine + Ammonia + 2-Oxobutanoate (R01001, EC 4.4.1.1). Catalysed by cystathionine gamma-lyase / homocysteine desulfhydrase: CE140_19790.
L-Cystathionine <=> L-Homocysteine. L-Cystathionine + H2O <=> L-Homocysteine + Ammonia + Pyruvate (R01286, EC 4.4.1.13). Catalysed by cysteine-S-conjugate beta-lyase: metC (CE140_02790); cysteine-S-conjugate beta-lyase: CE140_05435.
2-(2'-Methylthio)ethylmalic acid <=> 3-(2'-Methylthio)ethylmalic acid (R08620, EC 4.2.1.170). Catalysed by 3-isopropylmalate/(R)-2-methylmalate dehydratase large subunit: leuC.
2-Oxo-5-methylthiopentanoic acid <=> Homomethionine. 2-Oxo-5-methylthiopentanoic acid + L-Amino acid <=> Homomethionine + 2-Oxo acid (R08622, EC 2.6.1.-). Catalysed by branched-chain amino acid aminotransferase: CE140_02040.
Ammonia <=> L-Glutamine. L-Glutamine + H2O <=> L-Glutamate + Ammonia (R00256, EC 6.3.5.5). Catalysed by carbamoyl-phosphate synthase large subunit: carB.
L-Proline <=> (S)-1-Pyrroline-5-carboxylate. L-Proline + Quinone <=> (S)-1-Pyrroline-5-carboxylate + Hydroquinone (R01253, EC 1.5.5.2). Catalysed by RHH-type transcriptional regulator, proline utilization regulon repressor / proline dehydrogenase / delta 1-pyrroline-5-carboxylate dehydrogenase: putA (CE140_17215).
ATP + Glycerol <=> ADP + sn-Glycerol 3-phosphate (R00847, EC 2.7.1.30). Catalysed by glycerol kinase: glpK (CE140_21410).
Links D-Glyceraldehyde and D-Glycerate. D-Glyceraldehyde + NAD+ + H2O <=> D-Glycerate + NADH + H+ (R01752, EC 1.2.1.3). Catalysed by aldehyde dehydrogenase (NAD+): CE140_07305.
CDP-diacylglycerol <=> Phosphatidylserine. CDP-diacylglycerol + L-Serine <=> CMP + Phosphatidylserine (R01800, EC 2.7.8.8). Catalysed by CDP-diacylglycerol---serine O-phosphatidyltransferase: pssA (CE140_04790); CDP-diacylglycerol---serine O-phosphatidyltransferase: pssA (CE140_23520).
Phosphatidylserine <=> Phosphatidylethanolamine. Phosphatidylserine <=> Phosphatidylethanolamine + CO2 (R02055, EC 4.1.1.65). Catalysed by phosphatidylserine decarboxylase: psd (CE140_16930).
1,2-Diacyl-sn-glycerol <=> Phosphatidate. ATP + 1,2-Diacyl-sn-glycerol <=> ADP + Phosphatidate (R02240, EC 2.7.1.107). Catalysed by diacylglycerol kinase (ATP): CE140_13835.
D-Fructose 1,6-bisphosphate <=> Glycerone phosphate + D-Glyceraldehyde 3-phosphate (R01068, EC 4.1.2.13). Catalysed by fructose-bisphosphate aldolase, class II: fba (CE140_26340).
D-Glyceraldehyde 3-phosphate <=> Glycerone phosphate (R01015, EC 5.3.1.1). Catalysed by triosephosphate isomerase (TIM): CE140_15570.
D-Glyceraldehyde 3-phosphate <=> 3-Phospho-D-glyceroyl phosphate. D-Glyceraldehyde 3-phosphate + Orthophosphate + NAD+ <=> 3-Phospho-D-glyceroyl phosphate + NADH + H+ (R01061, EC 1.2.1.12). Catalysed by glyceraldehyde 3-phosphate dehydrogenase (phosphorylating): gap (CE140_10495), gap (CE140_13420).
D-Glyceraldehyde 3-phosphate + D-Fructose 6-phosphate <=> D-Erythrose 4-phosphate + D-Xylulose 5-phosphate. D-Fructose 6-phosphate + D-Glyceraldehyde 3-phosphate <=> D-Erythrose 4-phosphate + D-Xylulose 5-phosphate (R01067, EC 2.2.1.1). Catalysed by transketolase: tkt (CE140_26365).
D-Glyceraldehyde 3-phosphate + Sedoheptulose 7-phosphate <=> D-Xylulose 5-phosphate + D-Ribose 5-phosphate. Sedoheptulose 7-phosphate + D-Glyceraldehyde 3-phosphate <=> D-Ribose 5-phosphate + D-Xylulose 5-phosphate (R01641, EC 2.2.1.1). Catalysed by transketolase: tkt.
D-Glyceraldehyde 3-phosphate + Sedoheptulose 7-phosphate <=> D-Erythrose 4-phosphate + D-Fructose 6-phosphate. Sedoheptulose 7-phosphate + D-Glyceraldehyde 3-phosphate <=> D-Erythrose 4-phosphate + D-Fructose 6-phosphate (R08575, EC 2.2.1.2). Catalysed by transaldolase: tal (CE140_10405).
D-Fructose 6-phosphate <=> D-Fructose 1,6-bisphosphate. D-Fructose 1,6-bisphosphate + H2O <=> D-Fructose 6-phosphate + Orthophosphate (R00762, EC 3.1.3.11). Catalysed by fructose-1,6-bisphosphatase I: CE140_17790.
2-Oxoadipate <=> Glutaryl-CoA. 2-Oxoadipate + CoA + NAD+ <=> Glutaryl-CoA + CO2 + NADH + H+ (R01933, EC 1.2.1.-). Catalysed by dihydrolipoyl dehydrogenase: lpdA; 2-oxoglutarate dehydrogenase E2 component (dihydrolipoamide succinyltransferase): CE140_20010.
Urea-1-carboxylate <=> CO2. Urea-1-carboxylate + H2O <=> 2 CO2 + 2 Ammonia (R00005, EC 3.5.1.54). Catalysed by allophanate hydrolase: atzF (CE140_12825).
L-Arginine <=> L-Citrulline. L-Arginine + H2O <=> L-Citrulline + Ammonia (R00552, EC 3.5.3.6). Catalysed by arginine deiminase: arcA (CE140_13465).
L-Arginine <=> Agmatine. L-Arginine <=> Agmatine + CO2 (R00566, EC 4.1.1.19). Catalysed by arginine decarboxylase: speA (CE140_16315).
Agmatine <=> N-Carbamoylputrescine. Agmatine + H2O <=> N-Carbamoylputrescine + Ammonia (R01416, EC 3.5.3.12). Catalysed by agmatine deiminase: aguA (CE140_18135).
(S)-Malate <=> Oxaloacetate. (S)-Malate + Quinone <=> Oxaloacetate + Hydroquinone (R00361, EC 1.1.5.4). Catalysed by malate dehydrogenase (quinone): mqo (CE140_06710), mqo (CE140_23200).
D-Glucose 1-phosphate <=> alpha-D-Glucose 6-phosphate (R00959, EC 5.4.2.2). Catalysed by phosphomannomutase / phosphoglucomutase: CE140_27700.
beta-D-Glucose 6-phosphate <=> D-Glucono-1,5-lactone 6-phosphate. beta-D-Glucose 6-phosphate + NADP+ <=> D-Glucono-1,5-lactone 6-phosphate + NADPH + H+ (R02736, EC 1.1.1.363, 1.1.1.49). Catalysed by glucose-6-phosphate 1-dehydrogenase: CE140_06535.
D-Glucono-1,5-lactone 6-phosphate <=> 6-Phospho-D-gluconate. D-Glucono-1,5-lactone 6-phosphate + H2O <=> 6-Phospho-D-gluconate (R02035, EC 3.1.1.31). Catalysed by 6-phosphogluconolactonase: pgl (CE140_13350); 6-phosphogluconolactonase: CE140_03440.
6-Phospho-D-gluconate <=> D-Ribulose 5-phosphate. 6-Phospho-D-gluconate + NADP+ <=> D-Ribulose 5-phosphate + CO2 + NADPH + H+ (R01528, EC 1.1.1.44). Catalysed by 6-phosphogluconate dehydrogenase: gnd (CE140_06540).
6-Phospho-D-gluconate <=> D-Ribulose 5-phosphate. 6-Phospho-D-gluconate + NAD+ <=> D-Ribulose 5-phosphate + CO2 + NADH + H+ (R10221, EC 1.1.1.343). Catalysed by 6-phosphogluconate dehydrogenase: gnd.
beta-D-Glucose 6-phosphate <=> D-Glucono-1,5-lactone 6-phosphate. beta-D-Glucose 6-phosphate + NAD+ <=> D-Glucono-1,5-lactone 6-phosphate + NADH + H+ (R10907, EC 1.1.1.363). Catalysed by glucose-6-phosphate 1-dehydrogenase: CE140_06535.
D-Glucose 1-phosphate <=> D-Glucose 6-phosphate (R08639, EC 5.4.2.2). Catalysed by phosphomannomutase / phosphoglucomutase: CE140_27700.
D-Glucose 6-phosphate <=> D-Glucose. ATP + D-Glucose <=> ADP + D-Glucose 6-phosphate (R00299, EC 2.7.1.2). Catalysed by glucokinase: CE140_13410.
Starch <=> D-Glucose 1-phosphate. Starch + Orthophosphate <=> Amylose + D-Glucose 1-phosphate (R02111, EC 2.4.1.1). Catalysed by 4-alpha-glucanotransferase: malQ (CE140_05615).
alpha,alpha-Trehalose <=> D-Glucose. alpha,alpha-Trehalose + H2O <=> 2 D-Glucose (R00010, EC 3.2.1.28). Catalysed by alpha,alpha-trehalase: treA (CE140_07120).
O-Succinyl-L-homoserine <=> Succinate + L-Cystathionine. O-Succinyl-L-homoserine + L-Cysteine <=> L-Cystathionine + Succinate (R03260, EC 2.5.1.48). Catalysed by cystathionine gamma-synthase: CE140_24675.
Succinate <=> Fumarate. Quinone + Succinate <=> Hydroquinone + Fumarate (R02164, EC 1.3.5.1). Catalysed by succinate dehydrogenase iron-sulfur subunit: sdhB (CE140_20020); succinate dehydrogenase cytochrome b subunit: sdhC (CE140_20035); succinate dehydrogenase membrane anchor subunit: sdhD (CE140_20030).
Aminofructose 6-phosphate <=> Iminoerythrose 4-phosphate. Aminofructose 6-phosphate + D-Ribose 5-phosphate <=> Iminoerythrose 4-phosphate + Sedoheptulose 7-phosphate (R06590, EC 2.2.1.1). Catalysed by transketolase: tkt.
IMP <=> Xanthosine 5'-phosphate. IMP + NAD+ + H2O <=> Xanthosine 5'-phosphate + NADH + H+ (R01130, EC 1.1.1.205). Catalysed by IMP dehydrogenase: CE140_14640.
Sulfate <=> Adenylyl sulfate. ATP + Sulfate <=> Diphosphate + Adenylyl sulfate (R00529, EC 2.7.7.4). Catalysed by bifunctional enzyme CysN/CysC: CE140_23130.
N-Acetylornithine <=> L-Ornithine. N-Acetylornithine + H2O <=> Acetate + L-Ornithine (R00669, EC 3.5.1.16). Catalysed by acetylornithine deacetylase: argE (CE140_05365).
L-Leucine <=> 4-Methyl-2-oxopentanoate. L-Leucine + 2-Oxoglutarate <=> 4-Methyl-2-oxopentanoate + L-Glutamate (R01090, EC 2.6.1.42). Catalysed by branched-chain amino acid aminotransferase: CE140_02040.
beta-D-Glucose <=> beta-D-Glucose 6-phosphate. ATP + beta-D-Glucose <=> ADP + beta-D-Glucose 6-phosphate (R01600, EC 2.7.1.2). Catalysed by glucokinase: CE140_13410.
alpha-D-Glucose <=> alpha-D-Glucose 6-phosphate. ATP + alpha-D-Glucose <=> ADP + alpha-D-Glucose 6-phosphate (R01786, EC 2.7.1.2). Catalysed by glucokinase: CE140_13410.
(S)-3-Hydroxybutanoyl-CoA <=> Acetoacetyl-CoA. (S)-3-Hydroxybutanoyl-CoA + NAD+ <=> Acetoacetyl-CoA + NADH + H+ (R01975, EC 1.1.1.35). Catalysed by 3-hydroxyacyl-CoA dehydrogenase / enoyl-CoA hydratase / 3-hydroxybutyryl-CoA epimerase: CE140_19290; 3-hydroxyacyl-CoA dehydrogenase / enoyl-CoA hydratase / 3-hydroxybutyryl-CoA epimerase / enoyl-CoA isomerase: fadB (CE140_10565).
Prunasin <=> Mandelonitrile. Prunasin + H2O <=> Mandelonitrile + D-Glucose (R02558, EC 3.2.1.21). Catalysed by beta-glucosidase: CE140_12980.
Prunasin <=> Amygdalin. Prunasin + D-Glucose <=> Amygdalin + H2O (R02985, EC 3.2.1.21). Catalysed by beta-glucosidase: CE140_12980.
(S)-3-Hydroxybutanoyl-CoA <=> Crotonoyl-CoA. (S)-3-Hydroxybutanoyl-CoA <=> Crotonoyl-CoA + H2O (R03026, EC 4.2.1.17). Catalysed by 3-hydroxyacyl-CoA dehydrogenase / enoyl-CoA hydratase / 3-hydroxybutyryl-CoA epimerase: CE140_19290; 3-hydroxyacyl-CoA dehydrogenase / enoyl-CoA hydratase / 3-hydroxybutyryl-CoA epimerase / enoyl-CoA isomerase: fadB.
5-Carboxyamino-1-(5-phospho-D-ribosyl)imidazole <=> 1-(5-Phospho-D-ribosyl)-5-amino-4-imidazolecarboxylate (R07405, EC 5.4.99.18). Catalysed by 5-(carboxyamino)imidazole ribonucleotide mutase: purE (CE140_29190).
(2S,3S)-3-Hydroxy-2-methylbutanoyl-CoA <=> 2-Methylacetoacetyl-CoA. (2S,3S)-3-Hydroxy-2-methylbutanoyl-CoA + NAD+ <=> 2-Methylacetoacetyl-CoA + NADH + H+ (R04203, EC 1.1.1.35). Catalysed by 3-hydroxyacyl-CoA dehydrogenase / enoyl-CoA hydratase / 3-hydroxybutyryl-CoA epimerase: CE140_19290; 3-hydroxyacyl-CoA dehydrogenase / enoyl-CoA hydratase / 3-hydroxybutyryl-CoA epimerase / enoyl-CoA isomerase: fadB.
(2S,3S)-3-Hydroxy-2-methylbutanoyl-CoA <=> 2-Methylbut-2-enoyl-CoA. (2S,3S)-3-Hydroxy-2-methylbutanoyl-CoA <=> 2-Methylbut-2-enoyl-CoA + H2O (R04204, EC 4.2.1.17). Catalysed by 3-hydroxyacyl-CoA dehydrogenase / enoyl-CoA hydratase / 3-hydroxybutyryl-CoA epimerase: CE140_19290; 3-hydroxyacyl-CoA dehydrogenase / enoyl-CoA hydratase / 3-hydroxybutyryl-CoA epimerase / enoyl-CoA isomerase: fadB.
Tabtoxinine-beta-lactam <=> N1-Acetyl-tabtoxinine-beta-lactam. Acetyl-CoA + Tabtoxinine-beta-lactam <=> CoA + N1-Acetyl-tabtoxinine-beta-lactam (R10893, EC 2.3.1.-). Catalysed by acetyltransferase: CE140_16560.
UDP-glucose <=> D-Glucose 1-phosphate. UTP + D-Glucose 1-phosphate <=> Diphosphate + UDP-glucose (R00289, EC 2.7.7.9). Catalysed by UTP--glucose-1-phosphate uridylyltransferase: galU (CE140_01855).
D-Fructose <=> D-Fructose 6-phosphate. ATP + D-Fructose <=> ADP + D-Fructose 6-phosphate (R00760, EC 2.7.1.4). Catalysed by fructokinase: CE140_04125.
Enzyme N6-(dihydrolipoyl)lysine + NAD+ <=> Enzyme N6-(lipoyl)lysine + NADH + H+ (R07618, EC 1.8.1.4). Catalysed by dihydrolipoyl dehydrogenase: lpdA.

Modules complete in this genome:
Valine/isoleucine biosynthesis, pyruvate => valine / 2-oxobutanoate => isoleucine (M00019)
Cysteine biosynthesis, serine => cysteine (M00021)
Shikimate pathway, phosphoenolpyruvate + erythrose-4P => chorismate (M00022)
Tryptophan biosynthesis, chorismate => tryptophan (M00023)
Phenylalanine biosynthesis, chorismate => phenylpyruvate => phenylalanine (M00024)
Riboflavin biosynthesis, plants and bacteria, GTP => riboflavin/FMN/FAD (M00125)
Histidine biosynthesis, PRPP => histidine (M00026)
Ubiquinone biosynthesis, prokaryotes, chorismate (+ polyprenyl-PP) => ubiquinol (M00117)
Pantothenate biosynthesis, valine/L-aspartate => pantothenate (M00119)
Leucine biosynthesis, 2-oxoisovalerate => 2-oxoisocaproate (M00432)
dTDP-L-Rha biosynthesis, Glc-1P => dTDP-L-Rha (M00793)
